2-oxoglutarate decarboxylation to succinyl-CoA in an organism or community that the file does not name
Subsystem of L_lactis_3A (DriesClose/Validation-PaRMMoSaHN), a genome-scale metabolic model of an organism or community that the file does not name. It holds 9 reactions and 5 genes.

1. pyruvate:NAD+ 2-oxidoreductase (CoA-acetylating) (rxn00154_c0), EC 1.8.1.4, 1.6.4.3
   Pyruvate + NAD + CoA → CO2 + NADH + Acetyl-CoA  (cytosol)
   Genes: (EABAIN_00235 and EABAIN_00240) or EABAIN_00225 or EABAIN_00230 or EABAIN_11385

2. glycine synthase (rxn00908_c0), EC 1.8.1.4, 1.6.4.3
   NAD + Glycine + Tetrahydrofolate → CO2 + NADH + NH3 + 5-10-Methylenetetrahydrofolate  (cytosol)
   Genes: EABAIN_00225 or EABAIN_11385

3. Dihydrolipoamide:NAD+ oxidoreductase (rxn01241_c0), EC 1.8.1.4, 1.6.4.3
   NAD + Dihydrolipoamide ⇌ H+ + NADH + Lipoamide  (cytosol)
   Genes: EABAIN_00225 or EABAIN_11385

4. 2-oxoadipate dehydrogenase complex (rxn01418_c0), EC 1.8.1.4, 1.6.4.3
   H+ + NAD + CoA + 2-Oxoadipate → CO2 + NADH + Glutaryl-CoA  (cytosol)
   Genes: EABAIN_00225 or EABAIN_00230 or EABAIN_11385

5. Glutaryl-CoA:dihydrolipoamide S-succinyltransferase (rxn01873_c0), EC 2.3.1.61
   Dihydrolipoamide + Glutaryl-CoA ⇌ H+ + CoA + S-Glutaryldihydrolipoamide  (cytosol)
   Genes: EABAIN_00230

6. dihydrolipoylprotein:NAD+ oxidoreductase (rxn06493_c0), EC 1.8.1.4, 1.6.4.3
   NAD + Dihydrolipolprotein ⇌ H+ + NADH + Lipoylprotein  (cytosol)
   Genes: EABAIN_00225 or EABAIN_11385

7. 2-Oxoglutarate dehydrogenase complex (rxn08094_c0), EC 1.8.1.4, 1.6.4.3
   NAD + 2-Oxoglutarate + CoA → CO2 + NADH + Succinyl-CoA  (cytosol)
   Genes: EABAIN_00225 or EABAIN_00230 or EABAIN_11385

8. succinyl-CoA:enzyme N6-(dihydrolipoyl)lysine S-succinyltransferase (rxn01872_c0), EC 2.3.1.61
   Succinyl-CoA + Dihydrolipoamide ⇌ CoA + S-Succinyldihydrolipoamide  (cytosol)
   Genes: EABAIN_00230

9. enzyme N6-(dihydrolipoyl)lysine:NAD+ oxidoreductase (rxn15694_c0), EC 1.8.1.4, 1.6.4.3
   NAD + Dihydrolipoamide-E ⇌ H+ + NADH + Enzyme N6-(lipoyl)lysine  (cytosol)
   Genes: EABAIN_00225 or EABAIN_11385

Genes: EABAIN_00235, EABAIN_00240, EABAIN_00225, EABAIN_00230, EABAIN_11385